Lreu_LR2 (Lactobacillus_reuteri_MM41A_GEM): Butanoate metabolism
Organism: Limosilactobacillus reuteri
3 reactions and 1 gene.
The model file names no subsystems; reactions are grouped by the subsystem or pathway that their identifiers have in BiGG, VMH, KEGG or MetaCyc, so a group may be only a fragment of its pathway.

1. (R,R)-butanediol dehydrogenase (BTDD_RR), EC 1.1.1.4
   (R,R)-2,3-Butanediol + NAD+ <=> R Acetoin + H+ + NADH  (cytosol)
   Genes: DKZ28_01215
   MetaNetX MNXR96327

2. Acetoin dehydrogenase (ACTD), EC 1.1.1.303
   R Acetoin + NAD+ <=> Diacetyl + H+ + NADH  (cytosol)
   Genes: DKZ28_01215
   Rhea 22900, 22901; KEGG R02855; MetaNetX MNXR95419

3. HCO3 equilibration reaction (HCO3E), EC 4.2.1.1
   CO2 + H2O <=> H+ + Bicarbonate  (cytosol)
   Rhea 10748, 10749; KEGG R00132, R10092; MetaNetX MNXR100482